One subsystem of S1SBMLmodel (csiharath/Mitocore_Calpainopathy), a genome-scale metabolic model of Homo sapiens: 7 reactions and 5 genes.

- NADPH + Folate ⇌ NADP + Dihydrofolate in the mitochondrion. r0514 Folate + NADPH + H+ --> Dihydrofolate + NADP+ (EC 1.5.1.3), encoded by DHFR2.
- H + NADPH + Dihydrofolate ⇌ NADP + Tetrahydrofolate in the mitochondrion. r0226 Dihydrofolate + NADPH + H+ --> Tetrahydrofolate + NADP+ (EC 1.5.1.3), encoded by DHFR2.
- ATP + Tetrahydrofolate + Formate ⇌ 10-Formyltetrahydrofolate + ADP + Orthophosphate in the mitochondrion. FTHFLm Tetrahydrofolate + Formate + ATP --> ADP + Orthophosphate + 10-Formyltetrahydrofolate (EC 6.3.4.3), encoded by MTHFD1L.
- H2O + 5,10-Methenyltetrahydrofolate ⇌ 10-Formyltetrahydrofolate + H in the mitochondrion. MTHFCm 5,10-Methenyltetrahydrofolate + H2O --> 10-Formyltetrahydrofolate + H+ (EC 3.5.4.9), encoded by MTHFD2L or MTHFD2.
- 10-Formyltetrahydrofolate + H2O + NADP → H + NADPH + CO2 + Tetrahydrofolate in the mitochondrion. FTHFDHm MitoCore 10-Formyltetrahydrofolate + NADP+ + H2O --> Tetrahydrofolate + CO2 + NADPH + H+ (EC 1.5.1.6), encoded by ALDH1L2.
- NADPH + 5,10-Methenyltetrahydrofolate → NADP + 5,10-Methylenetetrahydrofolate in the mitochondrion. MTHFDm 5,10-Methylenetetrahydrofolate + NADP+ --> 5,10-Methenyltetrahydrofolate + NADPH (EC 1.5.1.5), encoded by MTHFD2L.
- NADH + 5,10-Methenyltetrahydrofolate → NAD + 5,10-Methylenetetrahydrofolate in the mitochondrion. MTHFD2m 5,10-Methylenetetrahydrofolate + NAD+ --> 5,10-Methenyltetrahydrofolate + NADH (EC 1.5.1.15), encoded by MTHFD2L or MTHFD2.

Subsystem: Folate mitochondrial